Glycine, serine and threonine metabolism in Blautia coccoides == Blautia producta (metagenomic species pangenome msp_0180)
Subsystem of Gut microbiome atlas model msp_0180, a genome-scale metabolic model of Blautia coccoides == Blautia producta (metagenomic species pangenome msp_0180). It holds 22 reactions.
The model file names no subsystems; reactions are grouped by the subsystem or pathway that their identifiers have in BiGG, VMH, KEGG or MetaCyc, so a group may be only a fragment of its pathway.

- ATP + L-Aspartate + H+ <-> ADP + 4-Phospho-L-aspartate in the cytosol. ATP:L-aspartate 4-phosphotransferase (EC 2.7.2.4), no gene assigned.
- NADP + Phosphate + L-Aspartate4-semialdehyde <-> NADPH + 4-Phospho-L-aspartate in the cytosol. L-Aspartate-4-semialdehyde:NADP+ oxidoreductase (phosphorylating) (EC 1.2.1.11), no gene assigned.
- H2O + phosphoserine -> Phosphate + L-Serine + H+ in the cytosol. L-O-Phosphoserine phosphohydrolase (EC 3.1.3.3), no gene assigned.
- L-Serine -> NH3 + Pyruvate in the cytosol. L-serine ammonia-lyase (EC 4.2.1.13, 4.3.1.15, 4.3.1.17, 4.3.1.19), no gene assigned.
- H2O + Glycine + 5-10-Methylenetetrahydrofolate <-> L-Serine + Tetrahydrofolate in the cytosol. 5,10-Methylenetetrahydrofolate:glycine hydroxymethyltransferase (EC 2.1.2.1), no gene assigned.
- L-Serine + Indoleglycerol phosphate -> H2O + L-Tryptophan + Glyceraldehyde3-phosphate in the cytosol. L-Serine hydro-lyase (adding indoleglycerol-phosphate) (EC 4.2.1.20), no gene assigned.
- L-Serine + CDP-diacylglycerol -> CMP + H+ + ps_BS in the cytosol. CDPdiacylglycerol:L-serine 3-O-phosphatidyltransferase (EC 2.7.8.8), no gene assigned.
- H2O + O2 + Sarcosine -> H2O2 + Glycine + Formaldehyde in the cytosol. Sarcosine:oxygen oxidoreductase (demethylating) (EC 1.5.3.1), no gene assigned.
- 2-Oxoglutarate + Glycine <-> L-Glutamate + Glyoxalate in the cytosol. Glycine:2-oxoglutarate aminotransferase (EC 2.6.1.4), no gene assigned.
- 2-Oxoglutarate + phosphoserine <-> L-Glutamate + 3-Phosphonooxypyruvate in the cytosol. 3-Phosphoserine:2-oxoglutarate aminotransferase (EC 2.6.1.52), no gene assigned.
- L-Glutamate + L-Aspartate4-semialdehyde <-> 2-Oxoglutarate + L-2,4-Diaminobutyrate in the cytosol. L-2,4-diaminobutyrate:2-oxoglutarate 4-aminotransferase (EC 2.6.1.76), no gene assigned.
- H+ + L-2,4-Diaminobutyrate -> CO2 + 1,3-Propanediamine in the cytosol. L-2,4-diaminobutanoate carboxy-lyase (EC 4.1.1.86), no gene assigned.
- NADH + H+ + 3-Phosphonooxypyruvate -> NAD + 3-Phosphoglycerate in the cytosol. 3-Phospho-D-glycerate:NAD+ 2-oxidoreductase (EC 1.1.1.95), no gene assigned.
- Glycine + Acetaldehyde -> L-Threonine in the cytosol. L-Threonine acetaldehyde-lyase (EC 4.1.2.5), no gene assigned.
- L-Threonine -> NH3 + 2-Oxobutyrate in the cytosol. L-threonine ammonia-lyase (EC 4.3.1.19), no gene assigned.
- H2O + Cystathionine <-> NH3 + L-Cysteine + 2-Oxobutyrate in the cytosol. L-Cystathionine Lysteine-lyase (deaminating) (EC 4.4.1.1), no gene assigned.
- NADH + H+ + Hydroxypyruvate -> NAD + Glycerate in the cytosol. D-Glycerate:NADP+ 2-oxidoreductase (EC 1.1.1.26, 1.1.1.29, 1.1.1.81), no gene assigned.
- NADPH + H+ + Hydroxypyruvate -> NADP + Glycerate in the cytosol. D-Glycerate:NADP+ 2-oxidoreductase (EC 1.1.1.79, 1.1.1.81), no gene assigned.
- NADH + H+ + L-2-Amino-acetoacetate -> NAD + L-Threonine in the cytosol. L-Threonine:NAD+ oxidoreductase (EC 1.1.1.103), no gene assigned.
- ATP + L-Homoserine -> ADP + O-Phospho-L-homoserine in the cytosol. ATP:L-homoserine O-phosphotransferase (EC 2.7.1.39), no gene assigned.
- H2O + O-Phospho-L-homoserine -> Phosphate + H+ + L-Threonine in the cytosol. O-Phospho-L-homoserine phospho-lyase (adding water) (EC 4.2.3.1, 4.2.99.2), no gene assigned.
- L-Allothreonine -> Glycine + Acetaldehyde in the cytosol. L-Allothreonine acetaldehyde-lyase (EC 4.1.2.5), no gene assigned.